Ostreococcus_'lucimarinus'_SEED_model (dengxiao01/model_contorl): suberin monomers biosynthesis
Organism: Ostreococcus sp. 'lucimarinus'
6 reactions.
The model file names no subsystems; reactions are grouped by the subsystem or pathway that their identifiers have in BiGG, VMH, KEGG or MetaCyc, so a group may be only a fragment of its pathway.

reaction | equation | compartment | EC | gene rule | PMID
rxn01718_c0: Feruloyl-CoA:tyramine N-(hydroxycinnamoyl)transferase | Feruloyl-CoA + Tyramine → CoA + H+ + N-Feruloyltyramine | cytosol_0 | 2.3.1.110 | unknown gene | -
rxn12329_x0: acyl-coa thiolase (c18:1(c9)) | H2O + cis-octadec-9-enoyl-coa → CoA + H+ + Oleate | peroxisome_0 | 3.1.2.-, 3.1.2.2 | unknown gene | -
rxn21324_c0: RXN-1103 | NADPH + O2 + H+ + 4-Coumarate → H2O + NADP + Caffeate | cytosol_0 | - | unknown gene | -
rxn21324_r0: RXN-1103 | NADPH + O2 + H+ + 4-Coumarate → H2O + NADP + Caffeate | endoplasmic_Reticulum_0 | - | unknown gene | -
rxn23772_c0: RXN-2121 | NADP + (9Z)-18-hydroxyoctadec-9-enoate ⇌ NADPH + H+ + 18-Oxooleate | cytosol_0 | 1.1.1.- | unknown gene | -
rxn23773_c0: RXN-2122 | H2O + NADP + 18-Oxooleate ⇌ NADPH + 2 H+ + 1,18-9Z-octadecenedioic acid | cytosol_0 | 1.2.1.- | unknown gene | -